One subsystem of AGORA 1.03 Bifidobacterium angulatum DSM 20098, a genome-scale metabolic model of Bifidobacterium angulatum DSM 20098: 12 reactions and 10 genes.

- N6-(1,2-Dicarboxyethyl)-AMP <-> AMP + Fumarate in the cytosol. adenylsuccinate lyase (EC 4.3.2.2), encoded by 518635.5.peg.601.
- (S)-2-[5-Amino-1-(5-phospho-D-ribosyl)imidazole-4-carboxamido]succinate <-> 5-Amino-1-(5-Phospho-D-ribosyl)imidazole-4-carboxamide + Fumarate in the cytosol. adenylosuccinate lyase (EC 4.3.2.2), encoded by 518635.5.peg.601.
- 10-Formyltetrahydrofolate + 5-Amino-1-(5-Phospho-D-ribosyl)imidazole-4-carboxamide <-> 5-Formamido-1-(5-phospho-D-ribosyl)imidazole-4-carboxamide + 5,6,7,8-Tetrahydrofolate in the cytosol. Phosphoribosylaminoimidazolecarboxamide Formyltransferase (EC 2.1.2.3), encoded by 518635.5.peg.964.
- H2O + IMP <-> 5-Formamido-1-(5-phospho-D-ribosyl)imidazole-4-carboxamide in the cytosol. IMP Cyclohydrolase (EC 2.1.2.3, 3.5.4.10), encoded by 518635.5.peg.964.
- L-glutamine + H2O + 5-Phospho-alpha-D-ribose 1-diphosphate -> L-glutamate(1-) + Diphosphate + 5-Phospho-beta-D-ribosylamine in the cytosol. Glutamine Phosphoribosyldiphosphate Amidotransferase (EC 2.4.2.14), encoded by 518635.5.peg.1302.
- ATP + Glycine + 5-Phospho-beta-D-ribosylamine -> ADP + N1-(5-Phospho-D-ribosyl)glycinamide + H+ + phosphate in the cytosol. phosphoribosylglycinamide synthetase, encoded by 518635.5.peg.1304.
- 10-Formyltetrahydrofolate + N1-(5-Phospho-D-ribosyl)glycinamide -> N2-Formyl-N1-(5-phospho-D-ribosyl)glycinamide + H+ + 5,6,7,8-Tetrahydrofolate in the cytosol. phosphoribosylglycinamide formyltransferase, irreversible, encoded by 518635.5.peg.1293.
- ATP + N2-Formyl-N1-(5-phospho-D-ribosyl)glycinamide + L-glutamine + H2O -> ADP + 2-(Formamido)-N1-(5-phospho-D-ribosyl)acetamidine + L-glutamate(1-) + H+ + phosphate in the cytosol. Phosphoribosylformylglycinamidine Synthase (EC 6.3.5.3), encoded by 518635.5.peg.1295.
- ATP + 2-(Formamido)-N1-(5-phospho-D-ribosyl)acetamidine -> ADP + 5-amino-1-(5-phospho-D-ribosyl)imidazole + 2 H+ + phosphate in the cytosol. phosphoribosylaminoimidazole synthase (EC 6.3.3.1), encoded by 518635.5.peg.1303.
- 5-amino-1-(5-phospho-D-ribosyl)imidazole + ATP + Bicarbonate -> 5-amino-1-(5-phospho-D-ribosyl)imidazole-4-carboxylate + ADP + H+ + phosphate in the cytosol. Phosphoribosylaminoimidazole carboxylase, encoded by 518635.5.peg.1311 and 518635.5.peg.1312.
- 5-amino-1-(5-phospho-D-ribosyl)imidazole-4-carboxylate + L-aspartate(1-) + ATP -> (S)-2-[5-Amino-1-(5-phospho-D-ribosyl)imidazole-4-carboxamido]succinate + ADP + H+ + phosphate in the cytosol. phosphoribosylaminoimidazolesuccinocarboxamide synthase (EC 6.3.2.6), encoded by 518635.5.peg.1294.
- ATP + Formate + N1-(5-Phospho-D-ribosyl)glycinamide -> ADP + N2-Formyl-N1-(5-phospho-D-ribosyl)glycinamide + H+ + phosphate in the cytosol. GAR transformylase-T (EC 2.1.2, 2.1.2.-), encoded by 518635.5.peg.1293.

Subsystem: Purine synthesis